One subsystem of Oscillatoria-nigro-viridis (paromita98/RECONSTRUCTION-OF-GENOME-SCALE-METABOLIC-MODEL), a genome-scale metabolic model of an organism or community that the file does not name: 7 reactions and 2 genes.

1. L-Cysteine hydrogen-sulfide-lyase (deaminating; pyruvate-forming), EC 4.4.1.1, 4.4.1.28
   H2O + L-Cysteine => H+ + NH3 + Pyruvate + H2S  (cytosol)
   Genes: NC_019729_1_3553033_3553962 or NC_019729_1_5587316_5586384
   KEGG R00782; MetaNetX MNXR96994

2. L-Cystine L-Cysteine-lyase (deaminating), EC 4.4.1.13, 4.4.1.6, 4.4.1.8
   H2O + L-Cystine <=> NH3 + Pyruvate + Thiocysteine  (cytosol)
   KEGG R02408; MetaNetX MNXR96943

3. Cystathionine L-homocysteine-lyase (deaminating), EC 4.4.1.13, 4.4.1.6, 4.4.1.8
   H2O + Cystathionine => NH3 + Pyruvate + Homocysteine  (cytosol)

4. Selenocystathionine L-homocysteine-lyase (deaminating), EC 4.4.1.13, 4.4.1.6, 4.4.1.8
   H2O + Selenocystathionine => NH3 + Pyruvate + Selenohomocysteine  (cytosol)
   KEGG R04941; MetaNetX MNXR104316

5. S-Alkyl-L-cysteine alkylthiol-lyase (deaminating), EC 4.4.1.13, 4.4.1.6, 4.4.1.8
   H2O + H+ + S-Alkyl-L-cysteine => NH3 + Pyruvate + Alkyl thiol  (cytosol)
   KEGG R02953; MetaNetX MNXR107849

6. RS-CH2-CH(NH3+)COO- thiol-lyase (deaminating), EC 4.4.1.13, 4.4.1.6, 4.4.1.8
   H2O + H+ + S-Aryl-L-cysteine => NH3 + Pyruvate + RSH  (cytosol)
   KEGG R03528; MetaNetX MNXR108231

7. L-cystathionine L-homocysteine-lyase (deaminating; pyruvate-forming), EC 4.4.1.13, 4.4.1.6, 4.4.1.8
   H2O + (2R)-2-azaniumyl-4-{[(2R)-2-azaniumyl-2-carboxylatoethyl]sulfanyl}butanoate => NH3 + Pyruvate + Homocysteine  (cytosol)

Genes: NC_019729_1_3553033_3553962, NC_019729_1_5587316_5586384

Subsystem: glucosinolate biosynthesis from dihomomethionine